Cysteine and methionine metabolism - Polaromonas sp. Pch-P
KEGG pathway poo00270
Organism: Polaromonas sp. Pch-P (Prokaryotes > Bacteria > Betaproteobacteria > Polaromonas)
Projected from a reference pathway through KEGG orthologs, so not all of it need apply to this organism.
Class: Metabolism > Amino acid metabolism

Cysteine and methionine are sulfur-containing amino acids. Cysteine is synthesized from serine through different pathways in different organism groups. In bacteria and plants, cysteine is converted from serine (via acetylserine) by transfer of hydrogen sulfide. In animals, methionine-derived homocysteine is used as sulfur source and its condensation product with serine (cystathionine) is converted to cysteine. Cysteine is metabolized to pyruvate in multiple routes. Methionine is an essential amino acid, which animals cannot synthesize. In bacteria and plants, methionine is synthesized from aspartate. S-Adenosylmethionine (SAM), synthesized from methionine and ATP, is a methyl group donor in many important transfer reactions including DNA methylation for regulation of gene expression. SAM may also be used to regenerate methionine in the methionine salvage pathway.

Cysteine biosynthesis, serine => cysteine (module M00021, complete in this genome)
1. L-Serine <=> O-Acetyl-L-serine. L-Serine + Acetyl-CoA <=> O-Acetyl-L-serine + CoA (R00586, EC 2.3.1.30). Catalysed by serine O-acetyltransferase: F7R28_05975, F7R28_09990, cysE (F7R28_16995).
2. O-Acetyl-L-serine + Hydrogen sulfide => L-Cysteine. O-Acetyl-L-serine + Hydrogen sulfide <=> L-Cysteine + Acetate (R00897, EC 2.5.1.47). Catalysed by cysteine synthase: F7R28_16645.

Methionine biosynthesis, aspartate => homoserine => methionine (module M00017, partly present)
1. L-Aspartate => 4-Phospho-L-aspartate. ATP + L-Aspartate <=> ADP + 4-Phospho-L-aspartate (R00480, EC 2.7.2.4). Catalysed by aspartate kinase: F7R28_10540.
2. 4-Phospho-L-aspartate => L-Aspartate 4-semialdehyde. L-Aspartate 4-semialdehyde + Orthophosphate + NADP+ <=> 4-Phospho-L-aspartate + NADPH + H+ (R02291, EC 1.2.1.11). Catalysed by aspartate-semialdehyde dehydrogenase: asd (F7R28_18295).
3. L-Aspartate 4-semialdehyde <=> L-Homoserine. L-Homoserine + NAD+ <=> L-Aspartate 4-semialdehyde + NADH + H+ (R01773, EC 1.1.1.3). Catalysed by homoserine dehydrogenase: F7R28_11270. Alternatively: L-Homoserine + NADP+ <=> L-Aspartate 4-semialdehyde + NADPH + H+ (R01775, EC 1.1.1.3). Catalysed by homoserine dehydrogenase: F7R28_11270.
4. L-Homoserine <=> O-Succinyl-L-homoserine. Succinyl-CoA + L-Homoserine <=> CoA + O-Succinyl-L-homoserine (R01777, EC 2.3.1.46). Catalysed by homoserine O-acetyltransferase/O-succinyltransferase: F7R28_02500.
5. O-Succinyl-L-homoserine => L-Cystathionine. Reaction R03260. No gene is listed for this step.
6. From the product of step 3: L-Homoserine => O-Phospho-L-homoserine. Reaction R01771. No gene is listed for this step.
7. O-Phospho-L-homoserine => L-Cystathionine. Reaction R13363. No gene is listed for this step.
8. L-Cystathionine => L-Homocysteine. L-Cystathionine + H2O <=> L-Homocysteine + Ammonia + Pyruvate (R01286, EC 4.4.1.13). Catalysed by cysteine-S-conjugate beta-lyase: metC (F7R28_02910), F7R28_12600.
9. L-Homocysteine => L-Methionine. 5-Methyltetrahydrofolate + L-Homocysteine <=> Tetrahydrofolate + L-Methionine (R00946, EC 2.1.1.13). Catalysed by 5-methyltetrahydrofolate--homocysteine methyltransferase: F7R28_03300, metH (F7R28_03310). Alternatively: 5-Methyltetrahydropteroyltri-L-glutamate + L-Homocysteine <=> Tetrahydropteroyltri-L-glutamate + L-Methionine (R04405, EC 2.1.1.14). Catalysed by 5-methyltetrahydropteroyltriglutamate--homocysteine methyltransferase: F7R28_17630.

Further reactions
  S-Adenosyl-L-methionine => S-Adenosylmethioninamine. S-Adenosyl-L-methionine + H+ <=> S-Adenosylmethioninamine + CO2 (R00178, EC 4.1.1.50). Catalysed by S-adenosylmethionine decarboxylase: speD (F7R28_02310).
  S-Adenosylmethioninamine => 5'-Methylthioadenosine. S-Adenosylmethioninamine + Putrescine <=> 5'-Methylthioadenosine + Spermidine (R01920, EC 2.5.1.16). Catalysed by spermidine synthase: F7R28_02340.
  5'-Methylthioadenosine => 5-Methylthio-D-ribose. 5'-Methylthioadenosine + H2O <=> Adenine + 5-Methylthio-D-ribose (R01401, EC 3.2.2.9). Catalysed by adenosylhomocysteine nucleosidase: F7R28_05715, F7R28_13240.
  5'-Methylthioadenosine => S-Methyl-5-thio-D-ribose 1-phosphate. 5'-Methylthioadenosine + Orthophosphate <=> Adenine + S-Methyl-5-thio-D-ribose 1-phosphate (R01402, EC 2.4.2.28). Catalysed by purine-nucleoside/S-methyl-5'-thioadenosine phosphorylase / adenosine deaminase: pgeF (F7R28_11050).
  4-Methylthio-2-oxobutanoic acid => L-Methionine. 4-Methylthio-2-oxobutanoic acid + L-Glutamate <=> L-Methionine + 2-Oxoglutarate (R07396, EC 2.6.1.57). Catalysed by aromatic-amino-acid transaminase: F7R28_11190.
  S-Adenosyl-L-homocysteine => S-Ribosyl-L-homocysteine. S-Adenosyl-L-homocysteine + H2O <=> S-Ribosyl-L-homocysteine + Adenine (R00194, EC 3.2.2.9). Catalysed by adenosylhomocysteine nucleosidase: F7R28_05715, F7R28_13240.
  S-Adenosyl-L-homocysteine => L-Homocysteine. S-Adenosyl-L-homocysteine + H2O <=> Adenosine + L-Homocysteine (R00192, EC 3.13.2.1). Catalysed by adenosylhomocysteinase: F7R28_00010.
  Methanethiol => L-Methionine. O-Acetyl-L-homoserine + Methanethiol <=> L-Methionine + Acetate (R00651, EC 2.5.1.49). Catalysed by O-acetylhomoserine (thiol)-lyase: F7R28_09735.
  L-Homoserine => O-Acetyl-L-homoserine. Acetyl-CoA + L-Homoserine <=> CoA + O-Acetyl-L-homoserine (R01776, EC 2.3.1.31). Catalysed by homoserine O-acetyltransferase/O-succinyltransferase: F7R28_02500.
  O-Acetyl-L-homoserine => L-Homocysteine. O-Acetyl-L-homoserine + Hydrogen sulfide <=> L-Homocysteine + Acetate (R01287, EC 2.5.1.49). Catalysed by O-acetylhomoserine (thiol)-lyase: F7R28_09735.
  O-Acetyl-L-homoserine => L-Homocysteine. O-Acetyl-L-homoserine + Thiosulfate + Thioredoxin + H+ <=> L-Homocysteine + Sulfite + Thioredoxin disulfide + Acetate (R02026). Catalysed by O-acetylhomoserine (thiol)-lyase: F7R28_09735.
  2-Oxobutanoate <=> (S)-2-Aminobutanoate. (S)-2-Aminobutanoate + 2-Oxoglutarate <=> 2-Oxobutanoate + L-Glutamate (R10991, EC 2.6.1.42). Catalysed by branched-chain amino acid aminotransferase: F7R28_03660.
  (S)-2-Aminobutanoate => gamma-L-Glutamyl-L-2-aminobutyrate. ATP + L-Glutamate + (S)-2-Aminobutanoate <=> ADP + Orthophosphate + gamma-L-Glutamyl-L-2-aminobutyrate (R10993, EC 6.3.2.2). Catalysed by glutamate---cysteine ligase: gshA (F7R28_01220), F7R28_17280.
  O-Succinyl-L-homoserine => L-Homocysteine. O-Succinyl-L-homoserine + Hydrogen sulfide <=> L-Homocysteine + Succinate (R01288, EC 2.5.1.-). Catalysed by O-succinylhomoserine sulfhydrylase: F7R28_08625.
  L-Cysteine <=> Pyruvate. L-Cysteine + H2O <=> Hydrogen sulfide + Pyruvate + Ammonia (R00782, EC 4.4.1.13, 4.4.1.28). Catalysed by cysteine-S-conjugate beta-lyase: metC, F7R28_12600; L-cysteine desulfidase: F7R28_16645.
  Mercaptopyruvate => Pyruvate. Mercaptopyruvate + Thioredoxin <=> Hydrogen sulfide + Pyruvate + Thioredoxin disulfide (R03105, EC 2.8.1.2). Catalysed by thiosulfate/3-mercaptopyruvate sulfurtransferase: F7R28_09055.
  D-Cysteine => Pyruvate. D-Cysteine + H2O <=> Hydrogen sulfide + Ammonia + Pyruvate (R01874, EC 4.4.1.15). Catalysed by D-cysteine desulfhydrase: F7R28_11165.
  L-Cystine => Thiocysteine. L-Cystine + H2O <=> Pyruvate + Ammonia + Thiocysteine (R02408, EC 4.4.1.13). Catalysed by cysteine-S-conjugate beta-lyase: metC, F7R28_12600.
  O-Phospho-L-serine <=> 3-Phosphonooxypyruvate. O-Phospho-L-serine + 2-Oxoglutarate <=> 3-Phosphonooxypyruvate + L-Glutamate (R04173, EC 2.6.1.52). Catalysed by phosphoserine aminotransferase: serC (F7R28_09275).
  3-Phosphonooxypyruvate <=> 3-Phospho-D-glycerate. 3-Phospho-D-glycerate + NAD+ <=> 3-Phosphonooxypyruvate + NADH + H+ (R01513, EC 1.1.1.95). Catalysed by D-3-phosphoglycerate dehydrogenase / 2-oxoglutarate reductase: F7R28_05620, F7R28_12975, serA (F7R28_13610).
  O-Phospho-L-serine => L-Cysteine. O-Phospho-L-serine + Hydrogen sulfide <=> L-Cysteine + Orthophosphate (R07274, EC 2.5.1.47). Catalysed by cysteine synthase: F7R28_16645.
  (2R)-3-Sulfolactate <=> 3-Sulfopyruvate. (2R)-3-Sulfolactate + NAD+ <=> 3-Sulfopyruvate + NADH + H+ (R07136, EC 1.1.1.37). Catalysed by malate dehydrogenase: F7R28_18220.

Compounds on the reference map, across all species
S-Adenosyl-L-methionine; S-Adenosyl-L-homocysteine; Pyruvate; L-Alanine; L-Aspartate; Glutathione; Sulfate; L-Serine; L-Methionine; Sulfite; L-Cysteine; 2-Oxobutanoate; L-Homocysteine; 5'-Methylthioadenosine; 3-Phospho-D-glycerate; L-Homoserine; Hydrogen sulfide; Methanethiol; L-Aspartate 4-semialdehyde; L-Cystine; L-Cysteate; 3-Sulfino-L-alanine; D-Cysteine; Mercaptopyruvate; O-Acetyl-L-serine; O-Phospho-L-serine; O-Acetyl-L-homoserine; O-Succinyl-L-homoserine; S-Adenosylmethioninamine; 4-Methylthio-2-oxobutanoic acid; 1-Aminocyclopropane-1-carboxylate; L-Homocystine; Thiocysteine; Dehydroalanine; L-Cystathionine; (S)-2-Aminobutanoate; L-Methionine S-oxide; 4-Phospho-L-aspartate; 5-Methylthio-D-ribose; N-Formylmethionine; 3-Phosphonooxypyruvate; S-Inosyl-L-homocysteine; S-Ribosyl-L-homocysteine; S-Methyl-5-thio-D-ribose 1-phosphate; S-Methyl-5-thio-D-ribulose 1-phosphate; Nicotianamine; Aminoacyl-L-methionine; S-Glutathionyl-L-cysteine; 3-Sulfinylpyruvate; 3-Sulfopyruvate; 3-Mercaptolactate; S-Sulfo-L-cysteine; Ethylene; 3-(Methylthio)propanoate; Sulfur dioxide; 1-Deoxy-D-xylulose 5-phosphate; HSO3-; (S)-3-Sulfolactate; (2R)-3-Sulfolactate; 1,2-Dihydroxy-5-(methylthio)pent-1-en-3-one; 2,3-Diketo-5-methylthiopentyl-1-phosphate; 2-Hydroxy-3-keto-5-methylthiopentenyl-1-phosphate; N-Acyl-L-homoserine lactone; 5'-S-Methyl-5'-thioinosine; gamma-L-Glutamyl-L-2-aminobutyrate; Ophthalmate; S-Methyl-1-thio-D-xylulose 5-phosphate

Modules complete in this genome
  Cysteine biosynthesis, serine => cysteine (M00021)

Related pathways
  Glycolysis / Gluconeogenesis; Alanine, aspartate and glutamate metabolism; Glycine, serine and threonine metabolism; Valine, leucine and isoleucine biosynthesis; Glutathione metabolism; Pyruvate metabolism; Propanoate metabolism; Pantothenate and CoA biosynthesis; Terpenoid backbone biosynthesis; Sulfur metabolism
